One subsystem of AGORA2 Staphylococcus hominis subsp hominis C80, a genome-scale metabolic model of Staphylococcus hominis subsp hominis C80, version 2.01: 12 reactions and 9 genes.

reaction | equation | compartment | EC | gene rule | PMID
NAD Kinase | ATP + NAD+ -> ADP + H+ + NADP+ | cytosol | 2.7.1.23 | g.1455.peg.123 | -
NAD kinase (dTTP) | dTTP + NAD+ -> dTDP + H+ + NADP+ | cytosol | 2.7.1.23 | g.1455.peg.123 | -
nicotinamide-nucleotide adenylyltransferase | ATP + H+ + NMN -> NAD+ + Diphosphate | cytosol | 2.7.7.1, 2.7.7.18 | g.1455.peg.953 | -
NMN phosphatase | ADP + H+ + NMN -> ATP + N-Ribosylnicotinamide | cytosol | 3.1.3.2 | g.1455.peg.206 | -
Purine-Nucleoside Phosphorylase | phosphate + N-Ribosylnicotinamide <-> H+ + Nicotinamide + alpha-D-Ribose 1-phosphate | cytosol | 2.4.2.-, 2.4.2.1 | g.1455.peg.1037 | -
nicotinamidase | H2O + Nicotinamide -> Nicotinate + Ammonium | cytosol | 3.5.1.19 | g.1455.peg.2192 | -
NAPRTase | H+ + Nicotinate + 5-Phospho-alpha-D-ribose 1-diphosphate -> Nicotinate D-ribonucleotide + Diphosphate | cytosol | 2.4.2.11 | g.1455.peg.2184 | -
Nicotinate-Nucleotide Adenylyltransferase | ATP + H+ + Nicotinate D-ribonucleotide -> Deamino-NAD+ + Diphosphate | cytosol | 2.7.7.1, 2.7.7.18 | 435837.3.1326.peg | -
NAD synthase (nh3) | ATP + Deamino-NAD+ + Ammonium -> AMP + H+ + NAD+ + Diphosphate | cytosol | 6.3.1.5, 6.3.5.1 | 435837.3.923.peg | -
Nicotinate-nucleotide dimethylbenzimidazole phosphoribosyltransferase | 5,6-Dimethylbenzimidazole + Nicotinate D-ribonucleotide -> N1-(5-Phospho-alpha-D-ribosyl)-5,6-dimethylbenzimidazole + H+ + Nicotinate | cytosol | 2.4.2.21 | - | -
nucleotide phosphatase | H+ + Nicotinate + alpha-D-Ribose 1-phosphate <-> Nicotinate D-ribonucleoside + phosphate | cytosol | 2.4.2.1 | g.1455.peg.1037 | -
Nicotinate D-Ribonucleotide Phosphohydrolase | H2O + Nicotinate D-ribonucleotide -> Nicotinate D-ribonucleoside + phosphate | cytosol | 3.1.3.-, 3.1.3.5 | g.1455.peg.140 | -

Subsystem: NAD metabolism